One subsystem of filtered-Reactions.tbl (DriesClose/Validation-PaRMMoSaHN), a genome-scale metabolic model of an organism or community that the file does not name: 4 reactions and 1 gene.

reaction | equation | compartment | EC | gene rule | PMID
Butanoyl-CoA:oxygen 2-oxidoreductase | Crotonyl-CoA + FADH2 → H+ + Butyryl-CoA + FAD | cytosol | 1.3.8.1 | OCPOBL_18970 | -
2-Methylpropanoyl-CoA:oxygen 2,3-oxidoreductase | O2 + 2 Isobutyryl-CoA → 2 H2O + 2 Methacrylyl-CoA | cytosol | 1.3.8.1 | OCPOBL_18970 | -
(S)-2-methylbutanoyl-CoA:oxygen 2,3-oxidoreductase | O2 + 2 2-Methylbutyryl-CoA → 2 H2O + 2 Tiglyl-CoA | cytosol | 1.3.8.1 | OCPOBL_18970 | -
Hexanoyl-CoA:(acceptor) 2,3-oxidoreductase | H+ + FAD + Hexanoyl-CoA ⇌ FADH2 + (2E)-Hexenoyl-CoA | cytosol | 1.3.8.1 | OCPOBL_18970 | -

Subsystem: beta-alanine biosynthesis II